Transport, Outer Membrane Porin in an organism or community that the file does not name
Subsystem of B_coprocola (behzadk/ParaGEM), a genome-scale metabolic model of an organism or community that the file does not name. It holds 72 reactions and 2 genes.
The model file names no subsystems; reactions are grouped by the subsystem or pathway that their identifiers have in BiGG, VMH, KEGG or MetaCyc, so a group may be only a fragment of its pathway.

1. 23cAMP transport via diffusion (extracellular to periplasm) (23CAMPtex)
   2',3'-Cyclic AMP [extracellular space] <=> 2',3'-Cyclic AMP [periplasm]

2. 23cCMP transport via diffusion (extracellular to periplasm) (23CCMPtex)
   2',3'-Cyclic CMP [extracellular space] <=> 2',3'-Cyclic CMP [periplasm]

3. 23cGMP transport via diffusion (extracellular to periplasm) (23CGMPtex)
   2',3'-Cyclic GMP [extracellular space] <=> 2',3'-Cyclic GMP [periplasm]

4. 23cUMP transport via diffusion (extracellular to periplasm) (23CUMPtex)
   2',3'-Cyclic UMP [extracellular space] <=> 2',3'-Cyclic UMP [periplasm]

5. LalaDgluMdap (tripeptide) transport via diffusion (extracellular to periplasm) (3PEPTtex)
   L-alanine-D-glutamate-meso-2,6-diaminoheptanedioate [extracellular space] <=> L-alanine-D-glutamate-meso-2,6-diaminoheptanedioate [periplasm]

6. LalaDgluMdapDala (pentapeptide) transport via diffusion (extracellular to periplasm) (4PEPTtex)
   L-alanine-D-glutamate-meso-2,6-diaminoheptanedioate-D-alanine [extracellular space] <=> L-alanine-D-glutamate-meso-2,6-diaminoheptanedioate-D-alanine [periplasm]

7. Acetate transport via diffusion (extracellular to periplasm) (ACtex)
   Acetate [extracellular space] <=> Acetate [periplasm]
   Genes: EDV00913_1

8. Adenine transport via diffusion (extracellular to periplasm) (ADEtex)
   Adenine [extracellular space] <=> Adenine [periplasm]

9. GlcNAc-anhMurNAc transport via diffusion (extracellular to periplasm) (ANHGMtex)
   N-Acetyl-D-glucosamine(anhydrous)N-Acetylmuramic acid [extracellular space] <=> N-Acetyl-D-glucosamine(anhydrous)N-Acetylmuramic acid [periplasm]

10. L-asparagine transport via diffusion (extracellular to periplasm) (ASNtex)
   L-Asparagine [extracellular space] <=> L-Asparagine [periplasm]

11. Butyrate transport via diffusion (extracellular to periplasm) (BUTtex)
   Butyrate (n-C4:0) [extracellular space] <=> Butyrate (n-C4:0) [periplasm]
   Genes: EDV00913_1

12. Cadmium (Cd+2) transport via diffusion (extracellular to periplasm) (CD2tex)
   Cadmium [extracellular space] <=> Cadmium [periplasm]
   Genes: EDV00913_1

13. Chloride (Cl-1) transport via diffusion (extracellular to periplasm) (CLtex)
   Chloride [extracellular space] <=> Chloride [periplasm]
   Genes: EDV00913_1

14. CO2 transport via diffusion (extracellular to periplasm) (CO2tex)
   CO2 [extracellular space] <=> CO2 [periplasm]
   Genes: EDV00913_1

15. Cobalt (Co+2) transport via diffusion (extracellular to periplasm) (COBALT2tex)
   Co2+ [extracellular space] <=> Co2+ [periplasm]
   Genes: EDV00913_1

16. Copper (Cu+2) transport via diffusion (extracellular to periplasm) (CU2tex)
   Cu2+ [extracellular space] <=> Cu2+ [periplasm]
   Genes: EDV00913_1

17. L-cysteine transport via diffusion (extracellular to periplasm) (CYStex)
   L-Cysteine [extracellular space] <=> L-Cysteine [periplasm]

18. D-Alanine transport via diffusion (extracellular to periplasm) (DALAtex)
   D-Alanine [extracellular space] <=> D-Alanine [periplasm]

19. DAMP transport via diffusion (extracellular to periplasm) (DAMPtex)
   DAMP [extracellular space] <=> DAMP [periplasm]

20. D-arabinose transport via diffusion (extracellular to periplasm) (DARBtex)
   D Arabinose [extracellular space] <=> D Arabinose [periplasm]
   Genes: EDV00795_1

21. Decanoate transport via diffusion (extracellular to periplasm) (DCAtex)
   Decanoate (n-C10:0) [extracellular space] <=> Decanoate (n-C10:0) [periplasm]

22. DCMP transport via diffusion (extracellular to periplasm) (DCMPtex)
   DCMP [extracellular space] <=> DCMP [periplasm]

23. DGMP transport via diffusion (extracellular to periplasm) (DGMPtex)
   DGMP [extracellular space] <=> DGMP [periplasm]

24. DIMP transport via diffusion (extracellular to periplasm) (DIMPtex)
   DIMP [extracellular space] <=> DIMP [periplasm]

25. DUMP transport via diffusion (extracellular to periplasm) (DUMPtex)
   DUMP [extracellular space] <=> DUMP [periplasm]

26. Ethanol transport via diffusion (extracellular to periplasm) (ETOHtex)
   Ethanol [extracellular space] <=> Ethanol [periplasm]
   Genes: EDV00913_1

27. Iron (II) transport via diffusion (extracellular to periplasm) (FE2tex)
   Fe2+ [extracellular space] <=> Fe2+ [periplasm]
   Genes: EDV00913_1

28. Iron (III) transport via diffusion (extracellular to periplasm) (FE3tex)
   Fe3+ [extracellular space] <=> Fe3+ [periplasm]
   Genes: EDV00913_1

29. Formate transport via diffusion (extracellular to periplasm) (FORtex)
   Formate [extracellular space] <=> Formate [periplasm]
   Genes: EDV00913_1

30. L-fucose transport via diffusion (extracellular to periplasm) (FUCtex)
   L-Fucose [extracellular space] <=> L-Fucose [periplasm]

31. Fumarate transport via diffusion (extracellular to periplasm) (FUMtex)
   Fumarate [extracellular space] <=> Fumarate [periplasm]

32. Glycero-3-phosphoethanolamine transport via diffusion (extracellular to periplasm) (G3PEtex)
   Sn-Glycero-3-phosphoethanolamine [extracellular space] <=> Sn-Glycero-3-phosphoethanolamine [periplasm]

33. D-galactose transport via diffusion (extracellular to periplasm) (GALtex)
   D-Galactose [extracellular space] <=> D-Galactose [periplasm]

34. D-galacturonate transport via diffusion (extracellular to periplasm) (GALURtex)
   D-Galacturonate [extracellular space] <=> D-Galacturonate [periplasm]
   Genes: EDV00913_1

35. Glucose transport via diffusion (extracellular to periplasm) (GLCtex)
   D-Glucose [extracellular space] <=> D-Glucose [periplasm]

36. D-glucuronat transport via diffusion (extracellular to periplasm) (GLCURtex)
   D-Glucuronate [extracellular space] <=> D-Glucuronate [periplasm]
   Genes: EDV00913_1

37. L-glutamine transport via diffusion (extracellular to periplasm) (GLNtex)
   L-Glutamine [extracellular space] <=> L-Glutamine [periplasm]

38. D-glycerate transport via diffusion (extracellular to periplasm) (GLYCAtex)
   (R)-Glycerate [extracellular space] <=> (R)-Glycerate [periplasm]

39. Glycerol transport via diffusion (extracellular to periplasm) (GLYCtex)
   Glycerol [extracellular space] <=> Glycerol [periplasm]
   Genes: EDV00913_1

40. H2O transport via diffusion (extracellular to periplasm) (H2Otex)
   H2O [extracellular space] <=> H2O [periplasm]
   Genes: EDV00913_1 (can also be spontaneous)

41. Hydrogen transport via diffusion (extracellular to periplasm) (H2tex)
   H2 [extracellular space] <=> H2 [periplasm]
   Genes: EDV00913_1

42. Proton transport via diffusion (extracellular to periplasm) (Htex)
   H+ [extracellular space] <=> H+ [periplasm]
   Genes: EDV00913_1

43. L-isoleucine transport via diffusion (extracellular to periplasm) (ILEtex)
   L-Isoleucine [extracellular space] <=> L-Isoleucine [periplasm]
   Genes: EDV00913_1

44. Potassium transport via diffusion (extracellular to periplasm) (Ktex)
   Potassium [extracellular space] <=> Potassium [periplasm]
   Genes: EDV00913_1

45. L-alanyl-L-glutamate transport via diffusion (extracellular to periplasm) (LALALGLUtex)
   L-alanine-L-glutamate [extracellular space] <=> L-alanine-L-glutamate [periplasm]

46. L-leucine transport via diffusion (extracellular to periplasm) (LEUtex)
   L-Leucine [extracellular space] <=> L-Leucine [periplasm]
   Genes: EDV00913_1

47. Malate transport via diffusion (extracellular to periplasm) (MALtex)
   L-Malate [extracellular space] <=> L-Malate [periplasm]

48. Methanol transport via diffusion (extracellular to periplasm) (MEOHtex)
   Methanol [extracellular space] <=> Methanol [periplasm]
   Genes: EDV00913_1

49. Magnesium (Mg+2) transport via diffusion (extracellular to periplasm) (MG2tex)
   Magnesium [extracellular space] <=> Magnesium [periplasm]
   Genes: EDV00913_1

50. Manganese (Mn+2) transport via diffusion (extracellular to periplasm) (MNtex)
   Mn2+ [extracellular space] <=> Mn2+ [periplasm]
   Genes: EDV00913_1

51. Nitrious oxide transport via diffusion (extracellular to periplasm) (N2Otex)
   Nitrous oxide [extracellular space] <=> Nitrous oxide [periplasm]

52. Sodium transport via diffusion (extracellular to periplasm) (NAtex)
   Sodium [extracellular space] <=> Sodium [periplasm]
   Genes: EDV00913_1

53. Ammonia transport via diffusion (extracellular to periplasm) (NH4tex)
   Ammonium [extracellular space] <=> Ammonium [periplasm]
   Genes: EDV00913_1 (can also be spontaneous)

54. Nickel transport via diffusion (extracellular to periplasm) (NI2tex)
   Nickel [extracellular space] <=> Nickel [periplasm]
   Genes: EDV00913_1

55. Nitrite transport via diffusion (extracellular to periplasm) (NO2tex)
   Nitrite [extracellular space] <=> Nitrite [periplasm]
   Genes: EDV00913_1

56. Nitrate transport via diffusion (extracellular to periplasm) (NO3tex)
   Nitrate [extracellular space] <=> Nitrate [periplasm]
   Genes: EDV00913_1

57. Octanoate transport via diffusion (extracellular to periplasm) (OCTAtex)
   Octanoate (n-C8:0) [extracellular space] <=> Octanoate (n-C8:0) [periplasm]

58. Phosphate transport via diffusion (extracellular to periplasm) (PItex)
   Phosphate [extracellular space] <=> Phosphate [periplasm]
   Genes: EDV00913_1

59. Propionate transport via diffusion (PPAtex)
   Propionate (n-C3:0) [extracellular space] <=> Propionate (n-C3:0) [periplasm]
   Genes: EDV00913_1

60. L-Prolinylglycine transport via diffusion (extracellular to periplasm) (PROGLYtex)
   L-Prolinylglycine [extracellular space] <=> L-Prolinylglycine [periplasm]

61. Pyridoxal transport via diffusion (extracellular) (PYDXtex)
   Pyridoxal [extracellular space] <=> Pyridoxal [periplasm]

62. Pyruvate transport via diffusion (extracellular to periplasm) (PYRtex)
   Pyruvate [extracellular space] <=> Pyruvate [periplasm]
   Genes: EDV00913_1

63. L-rhamnose transport via diffusion (extracellular to periplasm) (RMNtex)
   L-Rhamnose [extracellular space] <=> L-Rhamnose [periplasm]

64. Sulfate transport via diffusion (extracellular to periplasm) (SO4tex)
   Sulfate [extracellular space] <=> Sulfate [periplasm]
   Genes: EDV00913_1

65. D-tartrate transport via diffusion (extracellular to periplasm) (TARTRDtex)
   D-tartrate [extracellular space] <=> D-tartrate [periplasm]

66. Trimethylamine N-oxide transport via diffusion (extracellular to periplasm) (TMAOtex)
   Trimethylamine N-oxide [extracellular space] <=> Trimethylamine N-oxide [periplasm]

67. Trimethylamine transport via diffusion (extracellular to periplasm) (TMAtex)
   Trimethylamine [extracellular space] <=> Trimethylamine [periplasm]

68. UMP transport via diffusion (extracellular to periplasm) (UMPtex)
   UMP [extracellular space] <=> UMP [periplasm]

69. L-valine transport via diffusion (extracellular to periplasm) (VALtex)
   L-Valine [extracellular space] <=> L-Valine [periplasm]
   Genes: EDV00913_1

70. Xanthine transport via diffusion (extracellular to periplasm) (XANtex)
   Xanthine [extracellular space] <=> Xanthine [periplasm]

71. D-xylose transport via diffusion (extracellular to periplasm) (XYLtex)
   D-Xylose [extracellular space] <=> D-Xylose [periplasm]

72. Zinc (Zn+2) transport via diffusion (extracellular to periplasm) (Zn2tex)
   Zinc [extracellular space] <=> Zinc [periplasm]
   Genes: EDV00913_1

Genes: EDV00913_1, EDV00795_1